One subsystem of ModelinRefCondition_uaagmda_c (bgoli/cbmpy-dev), a genome-scale metabolic model of an organism or community that the file does not name: 3 reactions.
The model file names no subsystems; reactions are grouped by the subsystem or pathway that their identifiers have in BiGG, VMH, KEGG or MetaCyc, so a group may be only a fragment of its pathway.

1. acid phosphatase (FMN), EC 3.1.3.102, 3.1.3.2
   H2O + FMN -> Phosphate + Riboflavin  (cytosol)

2. GTP cyclohydrolase II
   3 H2O + GTP -> 2 H+ + Diphosphate + Formate + 2,5-Diamino-6-hydroxy-4-(5'-phosphoribosylamino)-pyrimidine  (cytosol)

3. diaminohydroxyphosphoribosylaminopyrimidine deaminase
   H+ + H2O + 2,5-Diamino-6-hydroxy-4-(5'-phosphoribosylamino)-pyrimidine -> Ammonium + 5-Amino-6-(5'-phosphoribosylamino)uracil  (cytosol)

Subsystem: Riboflavin metabolism